One subsystem of KBase model GCF_000513295.1, a genome-scale metabolic model of Magnetospirillum gryphiswaldense MSR-1 v2: 7 reactions and 5 genes.
The model file names no subsystems; reactions are grouped by the subsystem or pathway that their identifiers have in BiGG, VMH, KEGG or MetaCyc, so a group may be only a fragment of its pathway.

1. Undecaprenyl-diphosphate phosphohydrolase, EC 3.6.1.27
   H2O + Bactoprenyl diphosphate → Phosphate + 2 H+ + Undecaprenylphosphate  (cytosol)
   Genes: MGMSR_RS17885 and MGMSR_RS08290
   KEGG R05627

2. UDPMurAc(oyl-L-Ala-D-gamma-Glu-L-Lys-D-Ala-D-Ala):undecaprenyl-phosphate phospho-N-acetylmuramoyl-pentapeptide-transferase, EC 2.7.8.13
   Undecaprenylphosphate + UDPMurAc(oyl-L-Ala-D-gamma-Glu-L-Lys-D-Ala-D-Ala) ⇌ UMP + MurAc(oyl-L-Ala-D-gamma-Glu-L-Lys-D-Ala-D-Ala)-diphospho- undecaprenol  (cytosol)
   Genes: MGMSR_RS12105
   KEGG R05629

3. UDP-N-acetylmuramoyl-L-alanyl-gamma-D-glutamyl-meso-2,6-diaminopimeloyl-D-alanyl-D-alanine:undecaprenyl-phosphate phospho-N-acetylmuramoyl-pentapeptide-transferase, EC 2.7.8.13
   Undecaprenylphosphate + UDP-N-acetylmuramoyl-L-alanyl-D-glutamyl-6-carboxy-L-lysyl-D-alanyl- D-alanine ⇌ UMP + Undecaprenyl-diphospho-N-acetylmuramoyl-L-alanyl-D-glutamyl-meso-2-6-diaminopimeloyl-D-alanyl-D-alanine  (cytosol)
   Genes: MGMSR_RS12105
   KEGG R05630

4. UDP-N-acetyl-D-glucosamine:undecaprenyl-diphospho-N-acetylmuramoyl-L-alanyl-gamma-D-glutamyl-meso-2,6-diaminopimeloyl-D-alanyl-D-alanine 4-beta-N-acetylglucosaminlytransferase, EC 2.4.1.227
   UDP-N-acetylglucosamine + Undecaprenyl-diphospho-N-acetylmuramoyl-L-alanyl-D-glutamyl-meso-2-6-diaminopimeloyl-D-alanyl-D-alanine ⇌ UDP + Undecaprenyl-diphospho-N-acetylmuramoyl--N-acetylglucosamine-L-ala-D-glu-meso-2-6-diaminopimeloyl-D-ala-D-ala  (cytosol)
   Genes: MGMSR_RS12120
   KEGG R05032

5. Undecaprenyl-diphospho-N-acetylmuramoyl-(N-acetylglucosamine)-, EC 6.3.1.2
   ATP + NH3 + Undecaprenyl-diphospho-N-acetylmuramoyl--N-acetylglucosamine-L-ala-D-glu-meso-2-6-diaminopimeloyl-D-ala-D-ala → ADP + Phosphate + H+ + Undecaprenyl-diphospho-N-acetylmuramoyl-(N-acetylglucosamine)-L-alanyl-D-glutaminyl-meso-2,6-diaminopimeloyl-D-alanyl-D-alanine  (cytosol)
   Genes: MGMSR_RS00735

6. UDP-N-acetyl-D-glucosamine:N-acetyl-alpha-D-muramyl(oyl-L-Ala-gamma-D-Glu-L-Lys-D-Ala-D-Ala)-diphosphoundecaprenol 4-beta-N-acetylglucosaminlytransferase, EC 2.4.1.227
   UDP-N-acetylglucosamine + MurAc(oyl-L-Ala-D-gamma-Glu-L-Lys-D-Ala-D-Ala)-diphospho- undecaprenol ⇌ UDP + Undecaprenyl-diphospho-N-acetylmuramoyl-(N-acetylglucosamine)-L-alanyl-gamma-D-glutamyl-L-lysyl-D-alanyl-D-alanine  (cytosol)
   Genes: MGMSR_RS12120
   KEGG R05662

7. Undecaprenyl-diphospho-N-acetylmuramoyl-(N-acetylglucosamine)-L-alanyl-gamma-D-glutamyl-L-lysyl-D-alanyl-D-alanine:ammonia ligase (ADP-forming), EC 6.3.5.-
   ATP + NH3 + Undecaprenyl-diphospho-N-acetylmuramoyl-(N-acetylglucosamine)-L-alanyl-gamma-D-glutamyl-L-lysyl-D-alanyl-D-alanine → ADP + Phosphate + H+ + Undecaprenyl-diphospho-N-acetylmuramoyl-(N-acetylglucosamine)-L-alanyl-D-isoglutaminyl-L-lysyl-D-alanyl-D-alanine  (cytosol)
   Genes: MGMSR_RS00735
   KEGG R05030

Subsystem: Peptidoglycan biosynthesis